Methionine and cysteine metabolism in Aeromonas veronii B565
Subsystem of AGORA 1.03 Aeromonas veronii B565, a genome-scale metabolic model of Aeromonas veronii B565. It holds 23 reactions and 24 genes.

reaction | equation | compartment | EC | gene rule | PMID
O-acetylhomoserine (thiol)-lyase | O-Acetyl-L-homoserine + Hydrogen sulfide => acetate + H+ + L-homocysteine | cytosol | 2.5.1.49 | 998088.4.peg.1700 or 998088.4.peg.238 | -
O-Acetyl-L-homoserine acetate-lyase | O-Acetyl-L-homoserine + Reduced thioredoxin + thiosulfate(2-) <=> acetate + H+ + L-homocysteine + Sulfite + Oxidized thioredoxin | cytosol | - | 998088.4.peg.1700 or 998088.4.peg.238 | -
cysteine synthase (Thiosulfate) | O-Acetyl-L-serine + Reduced thioredoxin + thiosulfate(2-) <=> acetate + L-cysteine + H+ + Sulfite + Oxidized thioredoxin | cytosol | - | 998088.4.peg.2911 | -
O-Acetyl-L-homoserine succinate-lyase (adding cysteine) | O-Acetyl-L-homoserine + L-cysteine => acetate + L-cystathionine + H+ | cytosol | 2.5.1.48 | 998088.4.peg.3606 | -
O-succinylhomoserine lyase reversible | L-cysteine + O-Succinyl-L-homoserine <=> L-cystathionine + H+ + Succinate | cytosol | - | 998088.4.peg.3606 | -
O-succinylhomoserine lyase (elimination), reversible | H2O + O-Succinyl-L-homoserine <=> 2-Oxobutanoate + H+ + Ammonium + Succinate | cytosol | 2.5.1.48, 4.2.99.9, 4.3.1 | g.3886.peg.2608 | -
sulfite reductase (NADPH2) | 3 H2O + Hydrogen sulfide + 3 NADP+ <=> 5 H+ + 3 NADPH + Sulfite | cytosol | 1.8.1.2 | g.3886.peg.3536 and g.3886.peg.3380 | -
Adenosylhomocysteinase | S-Adenosyl-L-homocysteine + H2O <=> Adenosine + L-homocysteine | cytosol | - | g.3886.peg.291 or (g.3886.peg.3807 or g.3886.peg.4043) | -
homocysteine S-methyltransferase | S-Adenosyl-L-methionine + L-homocysteine => S-Adenosyl-L-homocysteine + H+ + L-methionine | cytosol | 2.1.1, 2.1.1.10 | 998088.4.peg.2593 | -
Methyltransferase | 5 Methyltetrahydropteroyltri L glutamate + S-Adenosyl-L-homocysteine + H+ <=> S-Adenosyl-L-methionine + Tetrahydropteroyltri L glutamate | cytosol | - | g.3886.peg.16 | -
S-adenosylhomocysteine nucleosidase reversible | S-Adenosyl-L-homocysteine + H2O <=> Adenine + S-Ribosyl-L-homocysteine | cytosol | 3.2.2.9 | g.3886.peg.328 and g.3886.peg.328 | -
S-ribosylhomocysteine cleavage enzyme | S-Ribosyl-L-homocysteine => 4,5-dihydroxy-2,3-pentanedione + L-homocysteine | cytosol | 4.4.1.21 | g.3886.peg.2735 | -
Homocysteine Methyltransferase | L-homocysteine + S-Methyl-L-methionine => H+ + 2 L-methionine | cytosol | 2.1.1.10 | g.3886.peg.1590 | -
Methionine Adenosyltransferase | ATP + H2O + L-methionine => S-Adenosyl-L-methionine + phosphate + Diphosphate | cytosol | 2.5.1.6 | g.3886.peg.2544 | -
Methionine Synthase | 5-Methyltetrahydrofolate + L-homocysteine => H+ + L-methionine + 5,6,7,8-Tetrahydrofolate | cytosol | 2.1.1.13 | 998088.4.peg.3671 | -
5 methyltetrahydropteroyltriglutamate homocysteine S methyltransferase | 5 Methyltetrahydropteroyltri L glutamate + L-homocysteine => L-methionine + Tetrahydropteroyltri L glutamate | cytosol | - | 998088.4.peg.1663 | -
homoserine O-succinyltransferase | L-homoserine + Succinyl-CoA => CoA + O-Succinyl-L-homoserine | cytosol | 2.3.1.46 | 998088.4.peg.457 | -
O-succinylhomoserine lyase (H2S), irreversible | Hydrogen sulfide + O-Succinyl-L-homoserine => H+ + L-homocysteine + Succinate | cytosol | 2.5.1.-, 2.5.1.48 | 998088.4.peg.3606 | -
3-Mercaptopyruvate Sulfurtransferase | hydrogen cyanide + 3-mercaptopyruvate => H+ + pyruvate + thiocyanate | cytosol | 2.8.1.2 | g.3886.peg.1914 | -
RE3009C | Phosphoadenosine phosphosulfate + Reduced thioredoxin => 2 H+ + adenosine 3,5-bismonophosphate(4-) + Sulfite + Oxidized thioredoxin | cytosol | - | unknown gene and g.3886.peg.3585 | -
Serine acetyltransferase (EC 2.3.1.30) | Acetyl-CoA + L-serine => O-Acetyl-L-serine + CoA | cytosol | - | 998088.4.peg.3919 | -
cysteine synthase | O-Acetyl-L-serine + Hydrogen sulfide => acetate + L-cysteine + H+ | cytosol | 2.5.1.47, 2.5.1.65 | 998088.4.peg.2911 | -
L-Serine Ammonia-Lyase Ec:4.3.1.17 | L-serine => Ammonium + pyruvate | cytosol | - | (g.3886.peg.882 or g.3886.peg.961) and (g.3886.peg.882 or g.3886.peg.961) | -

Genes: g.3886.peg.16, g.3886.peg.291, g.3886.peg.3807, g.3886.peg.4043, g.3886.peg.328, 998088.4.peg.1700, 998088.4.peg.238, 998088.4.peg.2911, 998088.4.peg.2593, g.3886.peg.1590, 998088.4.peg.457, g.3886.peg.1914, g.3886.peg.2544, 998088.4.peg.3606, 998088.4.peg.3671, 998088.4.peg.1663, g.3886.peg.3585, g.3886.peg.2735, 998088.4.peg.3919, g.3886.peg.2608, g.3886.peg.3536, g.3886.peg.3380, g.3886.peg.882, g.3886.peg.961